One subsystem of Gut microbiome atlas model msp_0347, a genome-scale metabolic model of Clostridium paraputrificum (metagenomic species pangenome msp_0347): 3 reactions.
The model file names no subsystems; reactions are grouped by the subsystem or pathway that their identifiers have in BiGG, VMH, KEGG or MetaCyc, so a group may be only a fragment of its pathway.

- HMG-CoA <-> Acetyl-CoA + Acetoacetate in the cytosol. (S)-3-Hydroxy-3-methylglutaryl-CoA acetoacetate-lyase (EC 4.1.3.4), no gene assigned.
- Succinyl-CoA + Acetoacetate <-> Succinate + Acetoacetyl-CoA in the cytosol. Succinyl-CoA:3-oxo-acid CoA-transferase (EC 2.8.3.5), no gene assigned.
- NAD + (R)-3-Hydroxybutanoate <-> NADH + H+ + Acetoacetate in the cytosol. (R)-3-Hydroxybutanoate:NAD+ oxidoreductase (EC 1.1.1.30), no gene assigned.

Subsystem: Synthesis and degradation of ketone bodies